Organism: Bos taurus
Category: Metabolite Pathway / Metabolic
Propagated by homology from SMP0018109

Description
A triglyceride (TG, triacylglycerol, TAG, or triacylglyceride) is an ester derived from glycerol and three fatty acids. Triglycerides are the main constituents of body fat in humans and other animals, as well as vegetable fat. They are also present in the blood to enable the bidirectional transference of adipose fat and blood glucose from the liver, and are a major component of human skin oils. (Wikipedia) De novo biosynthesis of triglycerides is also known as the phosphatidic acid pathway, and it is mainly associated with the liver and adipose tissue. All membrane-localized enzymes are coloured dark green in the image. First, dihydroxyacetone phosphate (or glycerone phosphate) from glycolysis is used by the cytosolic enzyme glycerol-3-phosphate dehydrogenase [NAD(+)] to synthesize sn-glycerol 3-phosphate. Second, the mitochondrial outer membrane enzyme glycerol-3-phosphate acyltransferase esterifies an acyl-group to the sn-1 position of sn-glycerol 3-phosphate to form 1-acyl-sn-glycerol 3-phosphate (lysophosphatidic acid or LPA). The next three steps are localized to the endoplasmic reticulum membrane. The enzyme 1-acyl-sn-glycerol-3-phosphate acyltransferase converts LPA into phosphatidic acid (1,2-diacyl-sn-glycerol 3-phosphate) by esterifying an acyl-group to the sn-2 position of the glycerol backbone. Next, magnesium-dependent phosphatidate phosphatase catalyzes the conversion of phosphatidic acid into diacylglycerol. Last, the enzyme diacylglycerol O-acyltransferase synthesizes triacylglycerol from diacylglycerol and a fatty acyl-CoA.

Proteins
Glycerol-3-phosphate dehydrogenase [NAD(+)], cytoplasmic (GPD1, Q5EA88)

Metabolites
Coenzyme A; DG(16:0/18:3(9Z,12Z,15Z)/0:0); Dihydroxyacetone phosphate; Glycerol 3-phosphate; Hydrogen Ion; LysoPA(16:0/0:0); NAD; NADH; PA(16:0/18:3(9Z,12Z,15Z)); Phosphate; TG(16:0/18:3(9Z,12Z,15Z)/18:3(6Z,9Z,12Z)); Water; α-Linolenoyl-CoA; γ-Linolenoyl-CoA

Reactions among these elements
1. Dihydroxyacetone phosphate + NADH => Glycerol 3-phosphate + NAD; catalyst: Glycerol-3-phosphate dehydrogenase [NAD(+)], cytoplasmic (GPD1)
2. LysoPA(16:0/0:0) + α-Linolenoyl-CoA => Coenzyme A + PA(16:0/18:3(9Z,12Z,15Z)); catalyst: 1-Acyl-sn-glycerol-3-phosphate acyltransferase (AGPAT1)
3. PA(16:0/18:3(9Z,12Z,15Z)) + Water => DG(16:0/18:3(9Z,12Z,15Z)/0:0) + Phosphate; catalyst: Phosphatidate phosphatase
4. DG(16:0/18:3(9Z,12Z,15Z)/0:0) + γ-Linolenoyl-CoA => TG(16:0/18:3(9Z,12Z,15Z)/18:3(6Z,9Z,12Z)) + Coenzyme A; catalyst: Diacylglycerol O-acyltransferase

References
PMID 16305752, PMID 16276094, PMID 11860120, PMID 19393038, PMID 11827942, PMID 12077321

Pathway: De Novo Triacylglycerol Biosynthesis TG(16:0/18:3(9Z,12Z,15Z)/18:3(6Z,9Z,12Z)) (SMP0152079)